# Cardiolipin Biosynthesis CL(i-12:0/i-21:0/a-15:0/i-12:0)[rac] (SMP0529469)

Organism: Mus musculus
Category: Metabolite Pathway / Metabolic

## Summary
Cardiolipin (CL) is an important component of the inner mitochondrial membrane where it constitutes about 20% of the total lipid composition. It is essential for the optimal function of numerous enzymes that are involved in mitochondrial energy metabolism (Wikipedia). Cardiolipin biosynthesis occurs mainly in the mitochondria, but there also exists an alternative synthesis route for CDP-diacylglycerol that takes place in the endoplasmic reticulum. This second route may supplement this pathway. All membrane-localized enzymes are coloured dark green in the image. First, dihydroxyacetone phosphate (or glycerone phosphate) from glycolysis is used by the cytosolic enzyme glycerol-3-phosphate dehydrogenase [NAD(+)] to synthesize sn-glycerol 3-phosphate. Second, the mitochondrial outer membrane enzyme glycerol-3-phosphate acyltransferase esterifies an acyl-group to the sn-1 position of sn-glycerol 3-phosphate to form 1-acyl-sn-glycerol 3-phosphate (lysophosphatidic acid or LPA). Third, the enzyme 1-acyl-sn-glycerol-3-phosphate acyltransferase converts LPA into phosphatidic acid (PA or 1,2-diacyl-sn-glycerol 3-phosphate) by esterifying an acyl-group to the sn-2 position of the glycerol backbone. PA is then transferred to the inner mitochondrial membrane to continue cardiolipin synthesis. Fourth, magnesium-dependent phosphatidate cytidylyltransferase catalyzes the conversion of PA into CDP-diacylglycerol. Fifth, CDP-diacylglycerol--glycerol-3-phosphate 3-phosphatidyltransferase synthesizes phosphatidylglycerophosphate (PGP). Sixth, phosphatidylglycerophosphatase and protein-tyrosine phosphatase dephosphorylates PGP to form phosphatidylglycerol (PG). Last, cardiolipin synthase catalyzes the synthesis of cardiolipin by transferring a phosphatidyl group from a second CDP-diacylglycerol to PG. It requires a divalent metal cation cofactor.

## Proteins
Glycerol-3-phosphate dehydrogenase [NAD(+)], cytoplasmic (Gpd1, P13707); Glycerol-3-phosphate dehydrogenase [NAD(+)], cytoplasmic (Gpd1, Q5DTS5); 1-Acyl-sn-glycerol-3-phosphate acyltransferase epsilon (Agpat5, Q9D1E8); 1-acyl-sn-glycerol-3-phosphate acyltransferase epsilon (Agpat5, Q8CGN6); Phosphatidate cytidylyltransferase 2 (Cds2, Q99L43); Phosphatidate cytidylyltransferase 2 (Cds2, Q6NSU1); CDP-diacylglycerol--glycerol-3-phosphate 3-phosphatidyltransferase, mitochondrial (Pgs1, Q8BHF7); CDP-diacylglycerol--glycerol-3-phosphate 3-phosphatidyltransferase, mitochondrial (Pgs1, Q8R4R7); Phosphatidylglycerophosphatase and protein-tyrosine phosphatase 1 (Ptpmt1, Q66GT5); Phosphatidylglycerophosphatase and protein-tyrosine phosphatase 1 (Ptpmt1, Q9D622); Glycerol-3-phosphate acyltransferase; Cardiolipin synthase

## Genes in the diagram
Gpam, Crls1

## Metabolites
CDP-DG(a-15:0/i-12:0); CDP-DG(i-12:0/i-21:0); Coenzyme A; Cytidine monophosphate; Cytidine triphosphate; Dihydroxyacetone phosphate; Glycerol 3-phosphate; Hydrogen Ion; Isododecanoyl-CoA; Isoheneicosanoyl-CoA; LysoPA(i-12:0/0:0); NAD; NADH; PA(i-12:0/i-21:0); PG(16:0/16:0); PGP(i-12:0/i-21:0); Phosphate; Pyrophosphate; Water

## Reactions among these elements
1. Dihydroxyacetone phosphate + NADH => Glycerol 3-phosphate + NAD; catalyst: Glycerol-3-phosphate dehydrogenase [NAD(+)], cytoplasmic (Gpd1)
2. Isododecanoyl-CoA + Glycerol 3-phosphate => Coenzyme A + LysoPA(i-12:0/0:0); catalyst: Glycerol-3-phosphate acyltransferase
3. LysoPA(i-12:0/0:0) + Isoheneicosanoyl-CoA => PA(i-12:0/i-21:0) + Coenzyme A; catalyst: 1-Acyl-sn-glycerol-3-phosphate acyltransferase epsilon
4. Cytidine triphosphate + PA(i-12:0/i-21:0) => Pyrophosphate + CDP-DG(i-12:0/i-21:0); catalyst: Phosphatidate cytidylyltransferase 2
5. CDP-DG(i-12:0/i-21:0) + Glycerol 3-phosphate => PGP(i-12:0/i-21:0) + Cytidine monophosphate; catalyst: CDP-diacylglycerol--glycerol-3-phosphate 3-phosphatidyltransferase, mitochondrial

## References
PMID 3027100, PMID 3755721, PMID 3015943, PMID 1721057, PMID 16682971, PMID 16141072